1499681.0 (lanl/friendlyNets): Purine metabolism
Organism: Collinsella sp. MS5
58 reactions and 33 genes.
The model file names no subsystems; reactions are grouped by the subsystem or pathway that their identifiers have in BiGG, VMH, KEGG or MetaCyc, so a group may be only a fragment of its pathway.

reaction | equation | compartment | EC | gene rule | PMID
XTP pyrophosphohydrolase | XTP + H2O → XMP + PPi + 2 H+ | cytosol | 3.6.1.-, 3.6.1.19, 3.6.1.66 | MBU9063514.1 | -
Xanthosine-5'-phosphate:L-glutamine amido-ligase (AMP-forming) | H2O + ATP + L-Glutamine + XMP → PPi + AMP + L-Glutamate + 3 H+ + GMP | cytosol | 6.3.5.2 | MBU9062161.1 or MBU9062121.1 or MBU9062161.1 | -
Guanosine 5'-monophosphate phosphohydrolase | GMP + H2O → Guanosine + Phosphate | cytosol | 3.1.3.5 | MBU9063479.1 | -
Guanosine ribohydrolase | H2O + Guanosine ⇌ D-Ribose + Guanine | cytosol | 3.2.2.1, 3.2.2.8 | MBU9062468.1 | -
Xanthosine ribohydrolase | Xanthosine + H2O ⇌ D-Ribose + XAN | cytosol | 3.2.2.1, 3.2.2.8 | MBU9062468.1 | -
Inosine ribohydrolase | H2O + Inosine ⇌ D-Ribose + HYXN | cytosol | 3.2.2.1, 3.2.2.2, 3.2.2.8 | MBU9062468.1 | -
IMP:diphosphate phospho-D-ribosyltransferase | PRPP + HYXN → IMP + PPi + H+ | cytosol | 2.4.2.8 | MBU9063712.1 | -
IMP:L-aspartate ligase (GDP-forming) | GTP + L-Aspartate + IMP → Phosphate + GDP + 2 H+ + Adenylosuccinate | cytosol | 6.3.4.4 | MBU9062536.1 | -
N6-(1,2-dicarboxyethyl)AMP AMP-lyase (fumarate-forming) | Adenylosuccinate ⇌ AMP + Fumarate | cytosol | 4.3.2.2 | MBU9062575.1 or MBU9062575.1 | -
1-(5'-Phosphoribosyl)-5-amino-4-(N-succinocarboxamide)-imidazole AMP-lyase | SAICAR ⇌ H+ + Fumarate + AICAR | cytosol | 4.3.2.2 | MBU9062575.1 | -
1-(5'-Phosphoribosyl)-5-amino-4-imidazolecarboxamide:pyrophosphate phosphoribosyltransferase | AICAR + PPi + H+ ⇌ 5-Amino-4-imidazolecarboxyamide + PRPP | cytosol | 2.4.2.7 | MBU9063231.1 | -
AMP:diphosphate phospho-D-ribosyltransferase | PRPP + Adenine → PPi + AMP + H+ | cytosol | 2.4.2.7, 2.4.2.8 | MBU9063231.1 | -
5-phosphoribosylamine:diphosphate phospho-alpha-D-ribosyltransferase (glutamate-amidating) | H2O + L-Glutamine + PRPP → 5-Phosphoribosylamine + PPi + L-Glutamate + H+ | cytosol | 2.4.2.14 | MBU9062518.1 | -
5-Phospho-D-ribosylamine:glycine ligase (ADP-forming) | ATP + Glycine + 5-Phosphoribosylamine → ADP + Phosphate + H+ + GAR | cytosol | 6.3.4.13 | MBU9062535.1 | -
10-Formyltetrahydrofolate:5'-phosphoribosylglycinamide formyltransferase | 10-Formyltetrahydrofolate + GAR ⇌ H+ + Tetrahydrofolate + N-Formyl-GAR | cytosol | 2.1.2.2 | MBU9062516.1 | -
10-Formyltetrahydrofolate:5'-phosphoribosyl-5-amino-4-imidazolecarboxamide formyltransferase | 10-Formyltetrahydrofolate + AICAR ⇌ Tetrahydrofolate + FAICAR | cytosol | 2.1.2.3 | MBU9063467.1 | -
IMP 1,2-hydrolase (decyclizing) | H2O + IMP ⇌ FAICAR | cytosol | 2.1.2.3, 3.5.4.10 | MBU9063467.1 | -
5'-Phosphoribosylformylglycinamide:L-glutamine amido-ligase (ADP-forming) | H2O + ATP + L-Glutamine + N-Formyl-GAR → ADP + Phosphate + L-Glutamate + H+ + 5'-Phosphoribosylformylglycinamidine | cytosol | 6.3.5.3 | MBU9062001.1 and MBU9062001.1 | -
2-(Formamido)-N1-(5-phosphoribosyl)acetamidine cyclo-ligase (ADP-forming) | 5'-Phosphoribosylformylglycinamidine + ATP → AIR + ADP + Phosphate + H+ | cytosol | 6.3.3.1 | MBU9062517.1 | -
GMP:diphosphate 5-phospho-alpha-D-ribosyltransferase | Guanine + PRPP → PPi + H+ + GMP | cytosol | 2.4.2.22, 2.4.2.7, 2.4.2.8 | MBU9063712.1 | -
ATP:GMP phosphotransferase | ATP + H+ + GMP ⇌ ADP + GDP | cytosol | 2.7.4.8 | MBU9063276.1 | -
XMP:pyrophosphate phosphoribosyltransferase | PRPP + XAN → PPi + H+ + XMP | cytosol | 2.4.2.22, 2.4.2.8 | MBU9062963.1 | -
Xanthosine 5'-phosphate phosphohydrolase | H2O + XMP → Phosphate + Xanthosine | cytosol | 3.1.3.5 | MBU9063479.1 | -
IMP:NAD+ oxidoreductase | H2O + NAD + IMP ⇌ NADH + H+ + XMP | cytosol | 1.1.1.205 | MBU9063054.1 | -
Inosine 5'-monophosphate phosphohydrolase | H2O + IMP → Inosine + Phosphate | cytosol | 3.1.3.5, 3.1.3.99 | MBU9063479.1 | -
hypoxanthine:NAD+ oxidoreductase | H2O + NAD + HYXN ⇌ XAN + NADH + H+ | cytosol | 1.17.1.4 | MBU9063612.1 or MBU9063612.1 | -
xanthine:NAD+ oxidoreductase | H2O + NAD + XAN → Urate + NADH + H+ | cytosol | 1.1.1.204, 1.17.1.4 | MBU9063612.1 and MBU9063612.1 | -
guanosine-3',5'-bis(diphosphate) 3'-diphosphohydrolase | Guanosine 3',5'-bis(diphosphate) + H2O → GDP + PPi | cytosol | 3.1.7.2 | MBU9061988.1 | -
ATP:AMP phosphotransferase | ATP + AMP + H+ ⇌ 2 ADP | cytosol | 2.7.4.3 | MBU9062794.1 | -
Adenine aminohydrolase | H2O + H+ + Adenine → NH3 + HYXN | cytosol | 3.5.4.2 | MBU9062779.1 | -
2'-Deoxyguanosine 5'-triphosphate:oxydized-thioredoxin 2'-oxidoreductase | GTP + trdrd → H2O + dGTP + trdox | cytosol | 1.17.4.2 | MBU9062818.1 | -
dGTP:pyruvate 2-O-phosphotransferase | dGTP + Pyruvate ⇌ dGDP + Phosphoenolpyruvate + H+ | cytosol | 2.7.1.40 | MBU9062283.1 | -
dATP:pyruvate 2-O-phosphotransferase | Pyruvate + dATP ⇌ Phosphoenolpyruvate + H+ + dADP | cytosol | 2.7.1.40 | MBU9062283.1 | -
ATP:dAMP phosphotransferase | dAMP + ATP + H+ ⇌ ADP + dADP | cytosol | 2.7.4.11, 2.7.4.3 | MBU9062794.1 | -
ATP:dADP phosphotransferase | ATP + dADP ⇌ ADP + dATP | cytosol | 2.7.4.6 | MBU9062954.1 | -
ATP:(d)GMP phosphotransferase | ATP + H+ + dGMP ⇌ ADP + dGDP | cytosol | 2.7.4.12, 2.7.4.8 | MBU9063276.1 | -
ATP:dGDP phosphotransferase | ATP + dGDP ⇌ ADP + dGTP | cytosol | 2.7.4.6 | MBU9062954.1 | -
dGTP triphosphohydrolase | H2O + dGTP ⇌ Deoxyguanosine + Triphosphate | cytosol | 3.1.5.1 | MBU9063093.1 | -
2'-Deoxyguanosine 5'-triphosphate diphosphohydrolase | H2O + dGTP → PPi + 2 H+ + dGMP | cytosol | 3.6.1.-, 3.6.1.19 | MBU9063482.1 | -
2'-Deoxyguanosine 5'-monophosphate phosphohydrolase | dGMP + H2O → Deoxyguanosine + Phosphate | cytosol | 3.1.3.5 | MBU9063479.1 | -
ATP:GDP phosphotransferase | ATP + GDP ⇌ ADP + GTP | cytosol | 2.7.4.6 | MBU9062954.1 | -
5-carboxyamino-1-(5-phospho-D-ribosyl)imidazole carboxymutase | 5-phosphoribosyl-5-carboxyaminoimidazole ⇌ 5'-Phosphoribosyl-4-carboxy-5-aminoimidazole | cytosol | 5.4.99.18 | MBU9062522.1 | -
1-(5-Phosphoribosyl)-5-amino-4-carboxyimidazole:L-aspartate ligase (ADP-forming) | 5'-Phosphoribosyl-4-carboxy-5-aminoimidazole + ATP + L-Aspartate → SAICAR + ADP + Phosphate + H+ | cytosol | 6.3.2.6 | MBU9062580.1 | -
ATP:IDP phosphotransferase | IDP + ATP ⇌ ADP + ITP | cytosol | 2.7.4.6 | MBU9062954.1 | -
Inosine 5'-triphosphate pyrophosphohydrolase | ITP + H2O → PPi + 2 H+ + IMP | cytosol | 3.6.1.-, 3.6.1.19, 3.6.1.8 | MBU9063514.1 | -
ADPribose ribophosphohydrolase | ADPribose + H2O → AMP + 2 H+ + ribose-5-phosphate | cytosol | 3.6.1.-, 3.6.1.13, 3.6.1.21 | MBU9062534.1 | -
GTP:pyruvate 2-O-phosphotransferase | Pyruvate + GTP → GDP + Phosphoenolpyruvate + H+ | cytosol | 2.7.1.40 | MBU9062283.1 | -
ATP:GTP 3'-diphosphotransferase | ATP + GTP → Guanosine 5'-triphosphate,3'-diphosphate + AMP + 2 H+ | cytosol | 2.7.6.5 | MBU9061988.1 | -
GTP phosphohydrolase (vesicle-releasing) | H2O + GTP → Phosphate + GDP + H+ | cytosol | 3.6.1.15, 3.6.1.5, 3.6.5.1 | MBU9062281.1 | -
2'-Deoxyadenosine 5'-monophosphate phosphohydrolase | H2O + dAMP → Deoxyadenosine + Phosphate | cytosol | 3.1.3.5 | MBU9063479.1 | -
GTP diphosphohydrolase (diphosphate-forming) | H2O + GTP → PPi + 2 H+ + GMP | cytosol | 3.6.1.19, 3.6.1.8 | MBU9063482.1 | -
2'-Deoxyguanosine 5'-diphosphate:oxidized-thioredoxin 2'-oxidoreductase | GDP + trdrd → H2O + dGDP + trdox | cytosol | 1.17.4.1 | MBU9062445.1 | -
ATP:carbamate phosphotransferase | ATP + CO2 + NH3 ⇌ ADP + 2 H+ + Carbamoylphosphate | cytosol | 2.7.2.2 | MBU9062340.1 | -
ATP diphosphohydrolase (diphosphate-forming) | H2O + ATP → PPi + AMP + 2 H+ | cytosol | 3.6.1.8 | MBU9063482.1 | -
2'-Deoxyinosine-5'-triphosphate pyrophosphohydrolase | dITP + H2O → dIMP + PPi + 2 H+ | cytosol | 3.6.1.-, 3.6.1.19 | MBU9063514.1 | -
2'-Deoxyadenosine 5'-triphosphate:oxydized-thioredoxin 2'-oxidoreductase | ATP + trdrd → H2O + dATP + trdox | cytosol | 1.17.4.2 | MBU9062818.1 | -
rxn04457 | 5-Hydroxy-2-oxo-4-ureido-2,5-dihydro-1H-imidazole-5-carboxylate → (R)-Allantoin + CO2 | cytosol | - | - | -
ATP:adenosine 5'-phosphotransferase | Adenosine + ATP → ADP + AMP + H+ | cytosol | 2.7.1.20, 2.7.1.74 | - | -